# Cardiolipin Biosynthesis CL(i-13:0/i-24:0/i-16:0/a-21:0) (SMP0060685, PW061635)

Organism: Homo sapiens
Category: Disease

## Summary
Cardiolipin (CL) is an important component of the inner mitochondrial membrane where it constitutes about 20% of the total lipid composition. It is essential for the optimal function of numerous enzymes that are involved in mitochondrial energy metabolism. (Wikipedia) Cardiolipin biosynthesis occurs mainly in the mitochondria, but there also exists an alternative synthesis route for CDP-diacylglycerol that takes place in the endoplasmic reticulum. This second route may supplement this pathway. All membrane-localized enzymes are coloured dark green in the image. First, dihydroxyacetone phosphate (or glycerone phosphate) from glycolysis is used by the cytosolic enzyme glycerol-3-phosphate dehydrogenase [NAD(+)] to synthesize sn-glycerol 3-phosphate. Second, the mitochondrial outer membrane enzyme glycerol-3-phosphate acyltransferase esterifies an acyl-group to the sn-1 position of sn-glycerol 3-phosphate to form 1-acyl-sn-glycerol 3-phosphate (lysophosphatidic acid or LPA). Third, the enzyme 1-acyl-sn-glycerol-3-phosphate acyltransferase converts LPA into phosphatidic acid (PA or 1,2-diacyl-sn-glycerol 3-phosphate) by esterifying an acyl-group to the sn-2 position of the glycerol backbone. PA is then transferred to the inner mitochondrial membrane to continue cardiolipin synthesis. Fourth, magnesium-dependent phosphatidate cytidylyltransferase catalyzes the conversion of PA into CDP-diacylglycerol. Fifth, CDP-diacylglycerol--glycerol-3-phosphate 3-phosphatidyltransferase synthesizes phosphatidylglycerophosphate (PGP). Sixth, phosphatidylglycerophosphatase and protein-tyrosine phosphatase dephosphorylates PGP to form phosphatidylglycerol (PG). Last, cardiolipin synthase catalyzes the synthesis of cardiolipin by transferring a phosphatidyl group from a second CDP-diacylglycerol to PG. It requires a divalent metal cation cofactor. Newly synthesized cardiolipins undergo remodeling, a process carried out by the enzyme tafazzin. A mutated tafazzin gene disrupts this post-synthetic remodeling and causes Barth syndrome (BTHS), an X-linked human disease (PMID: 16973164). BTHS patients seem to lack acyl specificity and consequently, many potential cardiolipin species can exist (PMID: 16226238).

## Proteins
Phosphatidate cytidylyltransferase 2 (CDS2, O95674); Cardiolipin synthase (CRLS1, Q9UJA2); CDP-diacylglycerol--glycerol-3-phosphate 3-phosphatidyltransferase, mitochondrial (PGS1, Q32NB8); Glycerol-3-phosphate acyltransferase 1, mitochondrial (GPAM, Q9HCL2); Glycerol-3-phosphate dehydrogenase [NAD(+)], cytoplasmic (GPD1, P21695); Phosphatidylglycerophosphatase and protein-tyrosine phosphatase 1 (PTPMT1, Q8WUK0); 1-acyl-sn-glycerol-3-phosphate acyltransferase epsilon (AGPAT5, Q9NUQ2)

## Metabolites
CDP-DG(i-13:0/i-24:0); CDP-DG(i-16:0/a-21:0); CL(i-13:0/i-24:0/i-16:0/a-21:0); Coenzyme A; Cytidine monophosphate; Cytidine triphosphate; Dihydroxyacetone phosphate; Glycerol 3-phosphate; Hydrogen Ion; Isotetracosanoyl-CoA; Isotridecanoyl-CoA; LPA(i-13:0/0:0); NAD; NADH; PA(i-13:0/i-24:0); PG(i-13:0/i-24:0); PGP(i-13:0/i-24:0); Phosphate; Pyrophosphate; Water

## Reactions
1. NADH + Dihydroxyacetone phosphate + Hydrogen Ion => NAD + Glycerol 3-phosphate; catalysed by Glycerol-3-phosphate dehydrogenase [NAD(+)], cytoplasmic (GPD1)
2. Isotridecanoyl-CoA + Glycerol 3-phosphate => Coenzyme A + LPA(i-13:0/0:0); catalysed by Glycerol-3-phosphate acyltransferase 1, mitochondrial (GPAM)
3. Isotetracosanoyl-CoA + LPA(i-13:0/0:0) => Coenzyme A + PA(i-13:0/i-24:0); catalysed by 1-acyl-sn-glycerol-3-phosphate acyltransferase epsilon (AGPAT5)
4. Cytidine triphosphate + PA(i-13:0/i-24:0) => CDP-DG(i-13:0/i-24:0) + Pyrophosphate; catalysed by Phosphatidate cytidylyltransferase 2 (CDS2); EC 2.7.7.41
5. CDP-DG(i-13:0/i-24:0) + Glycerol 3-phosphate => Cytidine monophosphate + PGP(i-13:0/i-24:0); catalysed by CDP-diacylglycerol--glycerol-3-phosphate 3-phosphatidyltransferase, mitochondrial (PGS1); EC 2.7.8.5
6. Water + PGP(i-13:0/i-24:0) => PG(i-13:0/i-24:0) + Phosphate; catalysed by Phosphatidylglycerophosphatase and protein-tyrosine phosphatase 1 (PTPMT1)
7. CDP-DG(i-16:0/a-21:0) + PG(i-13:0/i-24:0) => Cytidine monophosphate + CL(i-13:0/i-24:0/i-16:0/a-21:0); catalysed by Cardiolipin synthase (CRLS1)

## Linked pathways
Glycolysis via Dihydroxyacetone phosphate

## References
PMID 16678169, PMID 21173190, PMID 22409430, PMID 18238778, PMID 16460752, PMID 24549054, PMID 7772607, PMID 14702039, PMID 17974005